Model Exported from COBRA Toolbox (emilpaulitz/PCM): MetaCyc:chorismate biosynthesis from 3-dehydroquinate
Organism: an organism or community that the file does not name
5 reactions and 3 genes.

1. 3-dehydroquinate hydro-lyase, EC 4.2.1.10
   3-Dehydroquinate <=> H2O, water + 3-Dehydroshikimate  (chloroplast)

2. shikimate:NADP+ 3-oxidoreductase, EC 1.1.1.25, 1.1.1.282
   Nicotinamide adenine dinucleotide phosphate - reduced + H+, proton + 3-Dehydroshikimate => Nicotinamide adenine dinucleotide phosphate + Shikimate  (chloroplast)

3. SA kinase, EC 2.7.1.71
   Adenosine 5-triphosphate + Shikimate => Adenosine 5-diphosphate + H+, proton + Shikimate 3-phosphate  (chloroplast)

4. phosphoenolpyruvate:3-phosphoshikimate 5-O-(1-carboxyvinyl)-transferase, EC 2.5.1.19
   Phosphoenolpyruvate + Shikimate 3-phosphate <=> Orthophosphate + 5-Enolpyruvyl-shikimate-3-phosphate  (chloroplast)
   Genes: IHE45_11G004100 or lcl_JAFBII010000011.1_prot_KAH7668322.1_71

5. 5-O-(1-Carboxyvinyl)-3-phosphoshikimate phosphate-lyase (chorismate-forming), EC 4.2.3.5
   5-Enolpyruvyl-shikimate-3-phosphate => Orthophosphate + Chorismate  (chloroplast)
   Genes: IHE45_14G001200

Genes: IHE45_14G001200, IHE45_11G004100, lcl_JAFBII010000011.1_prot_KAH7668322.1_71